AGORA 1.03 Collinsella tanakaei YIT 12063: Exchange/demand reaction
Organism: Collinsella tanakaei YIT 12063
158 reactions and 105 genes.

reaction | equation | compartment | EC | gene rule | PMID
DM_atp_c_: Demand for ATP, Cytosolic | ATP + H2O -> ADP + H+ + phosphate | cytosol | - | - | -
dreplication: DNA replication | -> DNA replication | cytosol | - | unknown gene and g.27481.CDS.1894 and g.27481.CDS.1056 and unknown gene and g.27481.CDS.2006 and g.27481.CDS.2131 and g.27481.CDS.943 and g.27481.CDS.335 and g.27481.CDS.315 and unknown gene and g.27481.CDS.175 and unknown gene and g.27481.CDS.914 and g.27481.CDS.2076 and g.27481.CDS.404 and (g.27481.CDS.66 or g.27481.CDS.1634) and unknown gene and g.27481.CDS.889 and g.27481.CDS.708 and g.27481.CDS.795 and (g.27481.CDS.2086 or g.27481.CDS.2162) and unknown gene and g.27481.CDS.1945 | -
pbiosynthesis: Protein biosynthesis | -> Protein biosynthesis | cytosol | - | g.27481.CDS.1926 and g.27481.CDS.1292 and g.27481.CDS.2059 and g.27481.CDS.1959 and g.27481.CDS.1024 and g.27481.CDS.1839 and g.27481.CDS.1545 and g.27481.CDS.283 and g.27481.CDS.591 and g.27481.CDS.364 and g.27481.CDS.152 and g.27481.CDS.1883 and g.27481.CDS.1136 and (g.27481.CDS.311 or g.27481.CDS.1820) and g.27481.CDS.1579 and g.27481.CDS.1189 and (g.27481.CDS.981 or g.27481.CDS.1554) and g.27481.CDS.1867 and g.27481.CDS.1730 and g.27481.CDS.1400 and g.27481.CDS.1111 and g.27481.CDS.1250 and g.27481.CDS.145 and g.27481.CDS.1513 and g.27481.CDS.1223 and g.27481.CDS.933 and g.27481.CDS.680 and g.27481.CDS.974 and g.27481.CDS.305 and g.27481.CDS.884 and g.27481.CDS.553 and g.27481.CDS.1920 and g.27481.CDS.596 and g.27481.CDS.855 and g.27481.CDS.1085 and g.27481.CDS.2071 and g.27481.CDS.2044 and g.27481.CDS.706 and g.27481.CDS.811 and g.27481.CDS.494 and g.27481.CDS.1677 and g.27481.CDS.214 and g.27481.CDS.1597 and g.27481.CDS.1434 and unknown gene and g.27481.CDS.1665 and g.27481.CDS.1139 and g.27481.CDS.113 and g.27481.CDS.750 and unknown gene and g.27481.CDS.1684 and g.27481.CDS.1090 and g.27481.CDS.2005 and g.27481.CDS.1712 and g.27481.CDS.947 and g.27481.CDS.1294 and g.27481.CDS.114 and g.27481.CDS.800 and g.27481.CDS.1406 and g.27481.CDS.1241 and g.27481.CDS.1784 and g.27481.CDS.1908 and g.27481.CDS.1125 and g.27481.CDS.945 and g.27481.CDS.2157 and g.27481.CDS.804 and g.27481.CDS.143 and g.27481.CDS.1472 and g.27481.CDS.1901 and g.27481.CDS.1819 and g.27481.CDS.1253 and g.27481.CDS.1135 and g.27481.CDS.1806 and g.27481.CDS.1939 and g.27481.CDS.1012 and g.27481.CDS.1559 and g.27481.CDS.1367 | -
rtranscription: RNA transcription | -> RNA transcription | cytosol | - | g.27481.CDS.471 and g.27481.CDS.1051 and g.27481.CDS.1231 and g.27481.CDS.1174 and unknown genes and g.27481.CDS.1239 and g.27481.CDS.743 and g.27481.CDS.629 and g.27481.CDS.752 and unknown gene and g.27481.CDS.11 and unknown gene | -
Boundary reactions, cytosol, leaves the system: 2-(Hydroxymethyl)phenol; 5-Methylthio-D-ribose; L-homocysteine.
Boundary reactions, cytosol, both ways: 4,5-dihydroxy-2,3-pentanedione; Produced biomass; Peptidoglycan polymer (n-1 subunits).
Boundary reactions, extracellular space, both ways: 1,2-Diacyl-sn-glycerol (dioctadecanoyl, n-C18:0); meso-2,6-Diaminoheptanedioate; 2-Oxobutanoate; L-dopa; 5-hydroxy-L-tryptophan; chenodeoxycholate; L-cysteate(1-); acetate; acetaldehyde; N-acetyl-D-glucosamine; Adenine; Adenosylcobalamin; L-alanine; L-alanyl-L-aspartate; L-alanyl-L-glutamine; L-alanyl-L-glutamate; L-alanylglycine; L-alanyl-L-histidine; L-alanyl-L-leucine; L-alanyl-L-threonine; AMP; Arbutin; L-argininium(1+); L-asparagine; L-aspartate(1-); Biotin; butanesulfonate; calcium(2+); Cob(I)alamin; Cob(II)alamin; Cadmium; cellobiose; L-cysteinylglycine; Cholate; Chloride; carbon dioxide; Co2+; cytosine; Cu2+; L-cysteine; Cytidine; 2-deoxyadenosine; Deoxycytidine; glycochenodeoxycholate; Deoxyguanosine; dopaminium(1+); ethanesulfonate; ethanol; Fe2+; Fe3+; Folate; Formate; D-Fructose; D-Galactose; galactitol; D-Glucosamine; glycocholate; D-glucose; L-glutamine; L-glutamate(1-); Glycine; Glycyl-L-asparagine; Glycyl-L-aspartate; glycine betaine; Glycerol; Gly-Cys; Glycyl-L-glutamine; Glycyl-L-glutamate; Glycylleucine; Glycyl-L-methionine; Glycylphenylalanine; Glycylproline; Glycyl-L-tyrosine; Guanine; proton; Hydrogen; Water; hexanesulfonate; Hg2+; L-histidine; histamium; Hypoxanthine; L-isoleucine; Inosine; Isethionic acid; potassium; (R)-lactate; (S)-lactate; Lactose; L-leucine; L-lysinium(1+); Maltose; D-Mannose; D-Methionine; L-methionine; L-methionyl-L-alanine; L-methionine-R-sulfoxide; L-Methionine Sulfoxide; magnesium; Mn2+; D-Mannitol; 3-(n-Morpholino)Propanesulfonic Acid; Menaquinone 8; methanesulfonate; Sodium; Nicotinate; Ammonium; O2; octadecanoate (n-C18:0); Ornithine; Lead; L-phenylalanine; Protoheme; hydrogenphosphate; (R)-Pantothenate; propionate; Diphosphate; L-proline; Pyridoxamine; Pyridoxal; Pyridoxine; Riboflavin; Salicin; D-glucitol; L-serine; Siroheme; sulfate; Spermidine; serotonin(1+); Succinate; Sucrose; sulfoacetate; Taurine; taurocholate; taurochenodeoxycholate; Thiamin; L-threonine; Thymidine; Trehalose; L-tryptophan; tryptaminium; tyraminium; L-tyrosine; uracil; Uridine; L-valine; Xanthine; Zinc.